Benzoate degradation in Kocuria rhizophila DC2201
Subsystem of AGORA 1.03 Kocuria rhizophila DC2201, a genome-scale metabolic model of Kocuria rhizophila DC2201. It holds 3 reactions and 5 genes.

1. protocatechuate 3,4-dioxygenase
   Protocatechuate + O2 ⇌ 3-Carboxy-cis,cis-muconate + 2 H+  (cytosol)
   Genes: g.1142.peg.1344 or g.1142.peg.1914

2. 2-Carboxy-2,5-dihydro-5-oxofuran-2-acetate lyase (decyclizing)
   2-Carboxy-2,5-dihydro-5-oxofuran-2-acetate ⇌ 3-Carboxy-cis,cis-muconate + H+  (cytosol)
   Genes: g.1142.peg.1698

3. 4-carboxymuconolactone decarboxylase, EC 4.1.1.44
   2-Carboxy-2,5-dihydro-5-oxofuran-2-acetate + H+ → 5-Oxo-4,5-dihydrofuran-2-acetate + CO2  (cytosol)
   Genes: g.1142.peg.1406 or g.1142.peg.1264

Genes: g.1142.peg.1344, g.1142.peg.1914, g.1142.peg.1406, g.1142.peg.1264, g.1142.peg.1698